# Cardiolipin Biosynthesis CL(14:0(3-OH)/19:0cycw8/14:0(3-OH)/19:0cycw8) (SMP0676750)

Organism: Shewanella denitrificans (strain OS217 / ATCC BAA-1090 / DSM 15013)
Category: Metabolite Pathway / Metabolic
Propagated by homology from SMP0631207

## Description
Phospholipids are membrane components in E. coli. The major phospholipids of E. coli are phosphatidylethanolamine, phosphatidylglycerol, and cardiolipin. All phospholipids contain sn-glycerol-3-phosphate esterified with fatty acids at the sn-1 and sn-2 positions. The reaction starts from a glycerone phosphate (dihydroxyacetone phosphate) produced in glycolysis. The glycerone phosphate is transformed into an sn-glycerol 3-phosphate (glycerol 3 phosphate) by NADPH-driven glycerol-3-phosphate dehydrogenase. sn-Glycerol 3-phosphate is transformed to a 1-acyl-sn-glycerol 3-phosphate (lysophosphatidic acid). This can be achieved by an sn-glycerol-3-phosphate acyltransferase that interacts either with a long-chain acyl-CoA or with an acyl-[acp]. The 1-acyl-sn-glycerol 3-phosphate is transformed into a 1,2-diacyl-sn-glycerol 3-phosphate (phosphatidic acid) through a 1-acylglycerol-3-phosphate O-acyltransferase. This compound is then converted into a CPD-diacylglycerol through a CTP phosphatidate cytididyltransferase. CPD-diacylglycerol can be transformed either into an L-1-phosphatidylserine or an L-1-phosphatidylglycerol-phosphate through a phosphatidylserine synthase or a phosphatidylglycerophosphate synthase, respectively. The L-1-phosphatidylserine transforms into L-1-phosphatidylethanolamine through a phosphatidylserine decarboxylase. On the other hand, L-1-phosphatidylglycerol-phosphate gets transformed into an L-1-phosphatidyl-glycerol through a phosphatidylglycerophosphatase. These 2 products combine to produce a cardiolipin and an ethanolamine. The L-1 phosphatidyl-glycerol can also interact with cardiolipin synthase resulting in a glycerol and a cardiolipin.